One subsystem of 1950378.0 (lanl/friendlyNets), a genome-scale metabolic model of Bacteroidales bacterium UBA1176: 15 reactions and 2 genes.
The model file names no subsystems; reactions are grouped by the subsystem or pathway that their identifiers have in BiGG, VMH, KEGG or MetaCyc, so a group may be only a fragment of its pathway.

- Cob(I)yrinate diamide + ATP + H+ -> Triphosphate + Adenosyl cobyrinate diamide in the cytosol. ATP:cob(I)yrinic acid-a,c-diamide Cobeta-adenosyltransferase (EC 2.5.1.17), encoded by MDA3821715.1.
- tRNA-Glu + ATP + L-Glutamate -> L-Glutamyl-tRNA-Glu + PPi + AMP + H+ in the cytosol. L-Glutamate:tRNA(Glu) ligase (AMP-forming) (EC 6.1.1.17, 6.1.1.24), encoded by MDA3822077.1.
- Cobinamide + ATP + H+ -> Adenosyl cobinamide + Triphosphate in the cytosol. ATP:cobinamide Cobeta-adenosyltransferase (EC 2.5.1.17), encoded by MDA3821715.1.
- ATP + Adenosyl cobinamide -> Adenosyl cobinamide phosphate + ADP + H+ in the cytosol. Adenosyl cobinamide kinase (EC 2.7.1.156), no gene assigned.
- GTP + Adenosyl cobinamide phosphate -> Adenosylcobinamide-GDP + PPi + H+ in the cytosol. Adenosyl cobinamide phosphate guanyltransferase (EC 2.7.7.62), no gene assigned.
- alpha-Ribazole + Adenosylcobinamide-GDP -> H+ + GMP + Calomide in the cytosol. Adenosylcobalamin 5'-phosphate synthase (EC 2.7.8.26), no gene assigned.
- ATP + Cbl -> Calomide + Triphosphate in the cytosol. ATP:cob(I)alamin Co-beta-adenosyltransferase (EC 2.5.1.17), encoded by MDA3821715.1.
- 2 5-Aminolevulinate -> 2 H2O + H+ + Porphobilinogen in the cytosol. 5-aminolevulinate hydro-lyase (adding 5-aminolevulinate and cyclizing; porphobilinogen-forming) (EC 4.2.1.24), no gene assigned.
- 4 Porphobilinogen + H2O -> Hydroxymethylbilane + 4 NH3 in the cytosol. porphobilinogen:(4-[2-carboxyethyl]-3-[carboxymethyl]pyrrol-2-yl)methyltransferase (hydrolysing) (EC 2.5.1.61, 4.3.1.8), no gene assigned.
- Hydroxymethylbilane -> UroporphyrinogenIII + H2O in the cytosol. Hydroxymethylbilane hydro-lyase(cyclizing) (EC 4.2.1.75), no gene assigned.
- 2 S-Adenosyl-L-methionine + UroporphyrinogenIII -> 2 S-Adenosyl-homocysteine + H+ + Precorrin 2 in the cytosol. S-Adenosyl-L-methionine:uroporphyrin-III C-methyltransferase (EC 2.1.1.107), no gene assigned.
- Precorrin 2 + NAD -> Sirohydrochlorin + NADH + 2 H+ in the cytosol. S-Adenosyl-L-methionine:uroporphyrin-III C-methyltransferase (EC 1.3.1.76), no gene assigned.
- Sirohydrochlorin + Fe2+ -> 2 H+ + Siroheme in the cytosol. S-Adenosyl-L-methionine:uroporphyrin-III C-methyltransferase (EC 4.99.1.4), no gene assigned.
- Nicotinate ribonucleotide + Dimethylbenzimidazole -> H+ + Niacin + alpha-Ribazole 5'-phosphate in the cytosol. Nicotinate-nucleotide:dimethylbenzimidazole phospho-D-ribosyltransferase (EC 2.4.2.21), no gene assigned.
- alpha-Ribazole 5'-phosphate + H2O -> alpha-Ribazole + Phosphate in the cytosol. alpha-ribazole 5-phosphate phosphatase (EC 3.1.3.73), no gene assigned.

Subsystem: Porphyrin and chlorophyll metabolism